387090.0 (lanl/friendlyNets): Ubiquinone and other terpenoid-quinone biosynthesis
Organism: Phocaeicola coprophilus
13 reactions and 11 genes.
The model file names no subsystems; reactions are grouped by the subsystem or pathway that their identifiers have in BiGG, VMH, KEGG or MetaCyc, so a group may be only a fragment of its pathway.

1. L-Tyrosine:2-oxoglutarate aminotransferase (rxn00527_c0), EC 2.6.1.1, 2.6.1.5, 2.6.1.57
   2-Oxoglutarate + L-Tyrosine <=> L-Glutamate + p-hydroxyphenylpyruvate  (cytosol)
   Genes: QRO25203.1 or QRO25203.1 or QRO24976.1 or QRO25203.1 or QRO23701.1 or QRO25388.1

2. rxn04674 (rxn04674_c0), EC 2.1.1.163
   Demethylphylloquinone + S-Adenosyl-L-methionine => Vitamin K1 + S-Adenosyl-homocysteine + H+  (cytosol)
   Genes: QRO25104.1

3. Chorismate hydroxymutase (rxn01258_c0), EC 5.4.4.2, 5.4.99.6
   Chorismate <=> Isochorismate  (cytosol)
   Genes: QRO25193.1 or QRO25193.1

4. 2-succinyl-5-enolpyruvyl-6-hydroxy-3-cyclohexene-1-carboxylate synthase (rxn11702_c0), EC 2.2.1.9
   Isochorismate + 2-Oxoglutarate + H+ => 2-Succinyl-5-enolpyruvyl-6-hydroxy-3-cyclohexene-1-carboxylate + CO2  (cytosol)
   Genes: QRO25192.1

5. 2-succinyl-6-hydroxy-2,4-cyclohexadiene-1-carboxylate synthase (rxn11703_c0), EC 4.2.99.20
   2-Succinyl-5-enolpyruvyl-6-hydroxy-3-cyclohexene-1-carboxylate => Pyruvate + SHCHC  (cytosol)

6. (1R,6R)-6-hydroxy-2-succinylcyclohexa-2,4-diene-1-carboxylate hydrolyase (2-succinylbenzoate-forming) (rxn02832_c0), EC 4.2.1.113
   SHCHC => H2O + Succinylbenzoate  (cytosol)
   Genes: QRO25190.1

7. O-Succinylbenzoate:CoA ligase (AMP-forming) (rxn02831_c0), EC 6.2.1.26
   Succinylbenzoate + ATP + CoA => PPi + AMP + H+ + Succinylbenzoyl-CoA  (cytosol)
   Genes: QRO25189.1

8. 4-(2-carboxyphenyl)-4-oxobutanoyl-CoA dehydratase (cyclizing) (rxn05024_c0), EC 4.1.3.36
   H+ + Succinylbenzoyl-CoA => 1,4-Dihydroxy-2-naphthoyl-CoA + H2O  (cytosol)
   Genes: QRO25191.1

9. chorismate pyruvate-lyase (4-hydroxybenzoate-forming) (rxn00966_c0), EC 4.1.3.40
   Chorismate => 4-Hydroxybenzoate + Pyruvate  (cytosol)

10. all-trans-octaprenyl-diphosphate:4-hydroxybenzoate 3-octaprenyltransferase (rxn03893_c0), EC 2.5.1.-, 2.5.1.39
   4-Hydroxybenzoate + Farnesylfarnesylgeraniol => 3-Octaprenyl-4-hydroxybenzoate + PPi + H+  (cytosol)

11. rxn03396 (rxn03396_c0), EC 1.14.13.-
   2-Octaprenyl-6-methoxyphenol + NADPH + O2 => H2O + NADP + H+ + 2-Octaprenyl-6-methoxy-1,4-benzoquinone  (cytosol)

12. rxn03397_c0, EC 2.1.1.201
   2-Octaprenyl-6-methoxy-1,4-benzoquinone + S-Adenosyl-L-methionine => 2-Octaprenyl-3-methyl-6-methoxy-1,4-benzoquinone + S-Adenosyl-homocysteine + H+  (cytosol)
   Genes: QRO25567.1 or QRO25104.1

13. 2-Octaprenyl-3-methyl-6-methoxy-1,4-benzoquinone ,NADPH2:oxygen oxidoreductase (rxn04139_c0), EC 1.14.13.-
   NADPH + O2 + H+ + 2-Octaprenyl-3-methyl-6-methoxy-1,4-benzoquinone => 2-Octaprenyl-3-methyl-5-hydroxy-6-methoxy-1,4-benzoquinone + H2O + NADP  (cytosol)

Genes: QRO25567.1, QRO25104.1, QRO25203.1, QRO24976.1, QRO23701.1, QRO25388.1, QRO25192.1, QRO25191.1, QRO25189.1, QRO25193.1, QRO25190.1